Plant polysaccharide degradation in Tyzzerella nov ERR171258
Subsystem of AGORA2 Tyzzerella nov ERR171258, a genome-scale metabolic model of Tyzzerella nov ERR171258, version 2.01. It holds 5 reactions and 6 genes.

- H2O + Stachyose ⇌ D-Galactose + Raffinose in the cytosol. a-galactosidase (stachyose) (EC 3.2.1.22), encoded by ERR171258.contigs.RAST.CDS.1973. MetaNetX MNXR35877.
- H2O + Raffinose → D-Galactose + Sucrose in the cytosol. Raffinose galactohydrolase (EC 3.2.1.22), encoded by ERR171258.contigs.RAST.CDS.1973. MetaNetX MNXR32322.
- H2O + Sucrose → D-Fructose + D-glucose in the cytosol. sucrose hydrolyzing enzyme (EC 3.2.1.26), encoded by ERR171258.contigs.RAST.CDS.1552 or ERR171258.contigs.RAST.CDS.1114. MetaNetX MNXR93687.
- H2O + Raffinose → D-Fructose + Melibiose in the cytosol. raffinose hydrolyzing enzyme (EC 3.2.1.26), encoded by ERR171258.contigs.RAST.CDS.674 or ERR171258.contigs.RAST.CDS.732 or ERR171258.contigs.RAST.CDS.1692. MetaNetX MNXR84097.
- H2O + Melibiose → D-Galactose + D-glucose in the cytosol. a-galactosidase (melibiose) (EC 3.2.1.22), encoded by ERR171258.contigs.RAST.CDS.1973. MetaNetX MNXR93706.